One subsystem of AGORA2 Leptotrichia wadei DSM 19758, a genome-scale metabolic model of Leptotrichia wadei DSM 19758, version 2.01: 4 reactions and 6 genes.
Reactions are grouped by the subsystem they have in other AGORA2 strains.

1. glutamate racemase, EC 5.1.1.3
   D-Glutamate <=> L-glutamate  (cytoplasm)
   Genes: B055_RS0109625
   MetaNetX MNXR31606

2. Glutamine Synthetase, EC 6.3.1.2
   ATP + L-glutamate + Ammonium => ADP + L-glutamine + H+ + phosphate  (cytoplasm)
   Genes: B055_RS0111115 or B055_RS0102280
   Rhea 16172; KEGG R00253; MetaNetX MNXR100024

3. L-Glutamate:NADP+ oxidoreductase (transaminating), EC 1.4.1.13
   2 L-glutamate + NADP+ <=> 2-Oxoglutarate + L-glutamine + H+ + NADPH  (cytoplasm)
   Genes: B055_RS0111110 and B055_RS0111105
   MetaNetX MNXR31609

4. glutamate dehydrogenase (NAD), EC 1.4.1.4
   L-glutamate + H2O + NAD+ => 2-Oxoglutarate + H+ + NADH + Ammonium  (cytoplasm)
   Genes: B055_RS0108565
   MetaNetX MNXR82979

Subsystem: Glutamate metabolism